Lipoic acid metabolism in Cyanobium gracile (strain ATCC 27147 / PCC 6307)
Subsystem of Path2Models BMID000000142603, a genome-scale metabolic model of Cyanobium gracile (strain ATCC 27147 / PCC 6307). It holds 6 reactions and 4 genes.
The model assigns no subsystems; reactions are grouped by the KEGG pathway of their KEGG reaction, so a group may be only a fragment of its pathway. Arrows are two-way because the pipeline did not curate directions.

1. R07771 (MNXR60509_i), EC 2.7.7.63
   AMP + a [lipoyl-carrier protein] N6-lipoyl-L-lysine <=> lipoyl-AMP(1-) + apoprotein  (intracellular)
   Genes: Cyagr_0031
   KEGG R07771

2. ATP:lipoate adenylyltransferase (MNXR8719_i), EC 2.7.7.63
   H(+) + lipoate + ATP <=> diphosphate(3-) + lipoyl-AMP(1-)  (intracellular)
   Genes: Cyagr_0031
   KEGG R07770

3. lipoyl-[acp]:protein N6-lipoyltransferase (MNXR60508_i), EC 2.3.1.181
   holo-[acyl-carrier protein] + a [lipoyl-carrier protein] N6-lipoyl-L-lysine <=> Lipoyl-[acp] + apoprotein  (intracellular)
   Genes: Cyagr_1292
   KEGG R07769

4. octanoyl-[acp]:sulfur sulfurtransferase (MNXR60507_i), EC 2.8.1.8
   2 5'-deoxyadenosine + 2 L-methionine zwitterion + Lipoyl-[acp] <=> 2 S-adenosyl-L-methionine + 2 a sulfur acceptor + octanoyl-[acyl-carrier protein]  (intracellular)
   Genes: Cyagr_0930 or Cyagr_1857
   KEGG R07768

5. protein N6-(octanoyl)lysine:sulfur sulfurtransferase (MNXR60506_i), EC 2.8.1.8
   2 5'-deoxyadenosine + 2 L-methionine zwitterion + a [lipoyl-carrier protein] N6-lipoyl-L-lysine <=> 2 S-adenosyl-L-methionine + Protein N6-(octanoyl)lysine + 2 a sulfur acceptor  (intracellular)
   Genes: Cyagr_0930 or Cyagr_1857
   KEGG R07767

6. octanoyl-[acp]:protein N6-octanoyltransferase (MNXR48828_i), EC 2.3.1.181
   apoprotein + octanoyl-[acyl-carrier protein] <=> Protein N6-(octanoyl)lysine + holo-[acyl-carrier protein]  (intracellular)
   Genes: Cyagr_1292
   KEGG R07766

Genes: Cyagr_0930, Cyagr_1857, Cyagr_1292, Cyagr_0031